One subsystem of Magnetospirillum_magneticum_AMB-1_SEED_model (yw595/SEED), a genome-scale metabolic model of Paramagnetospirillum magneticum: 5 reactions and 3 genes.

1. L-Aspartate:2-oxoglutarate aminotransferase, EC 2.6.1.57
   Oxaloacetate + Pretyrosine <=> L-Aspartate + Prephenate  (cytosol)
   Genes: peg.3567

2. Prephenate:NADP+ oxidoreductase(decarboxylating), EC 1.3.1.13
   NADP + Prephenate => NADPH + CO2 + p-hydroxyphenylpyruvate  (cytosol)
   Genes: peg.3568

3. L-Tyrosine:2-oxoglutarate aminotransferase, EC 2.6.1.1, 2.6.1.9
   2-Oxoglutarate + L-Tyrosine <=> L-Glutamate + p-hydroxyphenylpyruvate  (cytosol)
   Genes: peg.126 and peg.3567

4. L-Phenylalanine:2-oxoglutarate aminotransferase, EC 2.6.1.1, 2.6.1.9
   2-Oxoglutarate + L-Phenylalanine <=> L-Glutamate + Phenylpyruvate  (cytosol)
   Genes: peg.126 and peg.3567

5. Prephenate:NAD+ oxidoreductase(decarboxylating), EC 1.3.1.43
   NAD + Prephenate => NADH + CO2 + p-hydroxyphenylpyruvate  (cytosol)
   Genes: peg.3568

Genes: peg.3567, peg.126, peg.3568

Subsystem: Phenylalanine and Tyrosine Branches from Chorismate